One subsystem of MYb174 (Mvgnu/glyclact), a genome-scale metabolic model of an organism or community that the file does not name: 13 reactions and 1 gene.
The model file names no subsystems; reactions are grouped by the subsystem or pathway that their identifiers have in BiGG, VMH, KEGG or MetaCyc, so a group may be only a fragment of its pathway.

- L alaninylhistidine + H2O → L-Alanine + L-Histidine in the cytosol. Aminopeptidase  Ala His, encoded by ELFHFFJB_00107.
- L alaninylleucine + H2O → L-Alanine + L-Leucine in the cytosol. Aminopeptidase  Ala Leu, encoded by ELFHFFJB_00107.
- H2O + Leucylleucine ⇌ 2 L-Leucine in the cytosol. Hydrolysis of Leucylleucine in the small intestine for cellular uptake (EC 3.4.13), encoded by ELFHFFJB_00107.
- L alaninylthreonine + H2O → L-Alanine + L-Threonine in the cytosol. Aminopeptidase  Ala Thr, encoded by ELFHFFJB_00107.
- L alaninyltryptophan + H2O → L-Alanine + L-Tryptophan in the cytosol. Aminopeptidase  Ala Trp, encoded by ELFHFFJB_00107.
- L glycinylglutamine + H2O → L-Glutamine + Glycine in the cytosol. Aminopeptidase  Gly Gln, encoded by ELFHFFJB_00107.
- L glycinylglutamate + H2O → L-Glutamate + Glycine in the cytosol. Aminopeptidase  Gly Glu, encoded by ELFHFFJB_00107.
- L Glycinylmethionine + H2O → Glycine + L-Methionine in the cytosol. Aminopeptidase  Gly Met, encoded by ELFHFFJB_00107.
- L glycinylserine + H2O → Glycine + L-Serine in the cytosol. Aminopeptidase  Gly Ser, encoded by ELFHFFJB_00107.
- H2O + L histidinylglycine → Glycine + L-Histidine in the cytosol. Aminopeptidase  His Gly, encoded by ELFHFFJB_00107.
- H2O + L histidinylhistidine → 2 L-Histidine in the cytosol. Aminopeptidase  His His, encoded by ELFHFFJB_00107.
- Glycylglycine + H2O → 2 Glycine in the cytosol. Hydrolysis of glycylycine for uptake, encoded by ELFHFFJB_00107.
- Glycylphenylalanine + H2O → Glycine + L-Phenylalanine in the cytosol. Hydrolysis of glycylphenylalanine (EC 3.4.11.2), encoded by ELFHFFJB_00107.

Subsystem: Alternate Carbon and Nitrogen source, Dipeptide Metabolism